Sulfur metabolism in Thermodesulfobacterium sp. (strain OPB45)
Subsystem of Path2Models BMID000000141016, a genome-scale metabolic model of Thermodesulfobacterium sp. (strain OPB45). It holds 4 reactions and 3 genes.
The model assigns no subsystems; reactions are grouped by the KEGG pathway of their KEGG reaction, so a group may be only a fragment of its pathway. Arrows are two-way because the pipeline did not curate directions.

1. AMP,sulfite:acceptor oxidoreductase (adenosine-5'-phosphosulfate-forming) (MNXR60852_i), EC 1.8.99.2
   H(+) + AMP + HSO(3)(-) + FAD <-> adenosine 5'-phosphosulfate + FADH2  (intracellular)
   Genes: TOPB45_0176 or TOPB45_0177

2. ATP:sulfate adenylyltransferase (MNXR4764_i), EC 2.7.7.4
   H(+) + ATP + sulfate <-> diphosphate(3-) + adenosine 5'-phosphosulfate  (intracellular)
   Genes: TOPB45_0179

3. ADP:sulfate adenylyltransferase (MNXR4859_i), EC 2.7.7.5
   H(+) + sulfate + ADP <-> adenosine 5'-phosphosulfate + phosphate  (intracellular)
   Genes: TOPB45_0179

4. Adenylylsulfate sulfohydrolase (MNXR5457_i), EC 3.6.2.1
   H2O + adenosine 5'-phosphosulfate <-> 2 H(+) + AMP + sulfate  (intracellular)
   Genes: TOPB45_0179

Genes: TOPB45_0179, TOPB45_0176, TOPB45_0177